One subsystem of Gut microbiome atlas model msp_1244, a genome-scale metabolic model of Collinsella aerofaciens (metagenomic species pangenome msp_1244): 5 reactions.
The model file names no subsystems; reactions are grouped by the subsystem or pathway that their identifiers have in BiGG, VMH, KEGG or MetaCyc, so a group may be only a fragment of its pathway.

reaction | equation | compartment | EC | gene rule | PMID
2-Hydroxybutyrate:NAD+ oxidoreductase | NADH + H+ + 2-Oxobutyrate => NAD + 2-Hydroxybutyrate | cytosol | 1.1.1.27 | - | -
Propane-1,2-diol:NAD+ oxidoreductase | NADH + H+ + L-Lactaldehyde => NAD + 1,2-Propanediol | cytosol | 1.1.1.77 | - | -
Acetyl-CoA:formate C-acetyltransferase | CoA + 2-Oxobutyrate => Formate + Propionyl-CoA | cytosol | 2.3.1.54 | - | -
acetyl-CoA:phosphate acetyltransferase | Phosphate + H+ + Propionyl-CoA <=> CoA + Propionyl phosphate | cytosol | 2.3.1.8 | - | -
ATP:acetate phosphotransferase | ADP + Propionyl phosphate => ATP + H+ + Propionate | cytosol | 2.7.2.1, 2.7.2.15 | - | -

Subsystem: Propanoate metabolism